VYCS01-draft (chinnyy/Gapseq_sponge_MAGs): genome-scale metabolic model of an organism or community that the file does not name
File VYCS01-draft.xml in the GitHub repository chinnyy/Gapseq_sponge_MAGs.
gapseq version: 1.2 c1e35b7c; Sequence DB md5sum: abe349b (2021-06-02, Archaea)

The model has 871 reactions, 996 metabolites and 288 genes. Metabolites by compartment: cytosol 873, extracellular space 118, periplasm 5.

Subsystems (reactions, genes):
- Reactions with no subsystem: 132, 46
- Exchange and demand reactions: 119, 0
- oleate beta-oxidation: 70, 5
- fatty acid beta-oxidation I: 66, 5
- fatty acid beta-oxidation II (peroxisome): 64, 5
- fatty acid beta-oxidation VI (peroxisome): 64, 5
- platensimycin biosynthesis: 61, 7
- fatty acid salvage: 59, 5
- 2-methyl-branched fatty acid beta-oxidation: 59, 5
- valproate beta-oxidation: 59, 5
- (8E,10E)-dodeca-8,10-dienol biosynthesis: 52, 4
- methyl ketone biosynthesis (engineered): 46, 3
- docosahexaenoate biosynthesis III (6-desaturase, mammals): 45, 4
- (4Z,7Z,10Z,13Z,16Z)-docosapentaenoate biosynthesis (6-desaturase): 45, 4
- L-isoleucine degradation I: 43, 6
- phenylacetate degradation I (aerobic): 41, 3
- benzoyl-CoA degradation I (aerobic): 41, 3
- propanoate fermentation to 2-methylbutanoate: 40, 4
- cholesterol degradation to androstenedione I (cholesterol oxidase): 40, 5
- cholesterol degradation to androstenedione II (cholesterol dehydrogenase): 40, 5
- 4-hydroxybenzoate biosynthesis III (plants): 37, 4
- androstenedione degradation: 37, 4
- androstenedione degradation II (anaerobic): 37, 4
- Spodoptera littoralis pheromone biosynthesis: 35, 4
- pyrimidine deoxyribonucleotides de novo biosynthesis III: 33, 8
- pyrimidine deoxyribonucleotides de novo biosynthesis I: 33, 8
- 3-hydroxypropanoate/4-hydroxybutanate cycle: 33, 8
- pyrimidine deoxyribonucleotides de novo biosynthesis II: 31, 2
- unsaturated, even numbered fatty acid beta-oxidation: 29, 2
- 10-cis-heptadecenoyl-CoA degradation (yeast): 28, 3
- 10-trans-heptadecenoyl-CoA degradation (reductase-dependent, yeast): 28, 3
- 9-cis, 11-trans-octadecadienoyl-CoA degradation (isomerase-dependent, yeast): 28, 3
- L-valine degradation I: 26, 5
- L-glutamate degradation V (via hydroxyglutarate): 25, 6
- pyruvate fermentation to butanol I: 25, 6
- pyruvate fermentation to butanol II (engineered): 25, 6
- methylaspartate cycle: 25, 9
- TCA cycle IV (2-oxoglutarate decarboxylase): 25, 7
- mixed acid fermentation: 24, 7
- pyruvate fermentation to butanoate: 24, 5
- glutaryl-CoA degradation: 24, 5
- pyruvate fermentation to hexanol (engineered): 24, 5
- fatty acid beta-oxidation (peroxisome, yeast): 23, 2
- jasmonic acid biosynthesis: 23, 2
- aerobic respiration I (cytochrome c): 22, 13
- adenosine deoxyribonucleotides de novo biosynthesis II: 21, 2
- guanosine deoxyribonucleotides de novo biosynthesis II: 21, 2
- (R)- and (S)-3-hydroxybutanoate biosynthesis (engineered): 21, 4
- 2-methylpropene degradation: 21, 4
- methyl tert-butyl ether degradation: 21, 4
- reductive TCA cycle I: 21, 5
- TCA cycle V (2-oxoglutarate synthase): 21, 6
- TCA cycle VI (Helicobacter): 21, 5
- TCA cycle I (prokaryotic): 21, 6
- sitosterol degradation to androstenedione: 21, 3
- pyrimidine deoxyribonucleotides biosynthesis from CTP: 20, 8
- L-glutamine biosynthesis III: 20, 5
- partial TCA cycle (obligate autotrophs): 20, 5
- TCA cycle VII (acetate-producers): 20, 5
- formaldehyde assimilation III (dihydroxyacetone cycle): 20, 6
- TCA cycle III (animals): 19, 7
- mycolate biosynthesis: 19, 4
- succinate to cytochrome c oxidase via plastocyanin: 18, 12
- Fe(II) oxidation: 18, 12
- pyrimidine deoxyribonucleotides de novo biosynthesis IV: 18, 7
- Bifidobacterium shunt: 18, 6
- Calvin-Benson-Bassham cycle: 18, 4
- 4-ethylphenol degradation (anaerobic): 18, 2
- 10-trans-heptadecenoyl-CoA degradation (MFE-dependent, yeast): 18, 2
- 4-oxopentanoate degradation: 18, 2
- L-isoleucine biosynthesis I (from threonine): 17, 6
- guanosine deoxyribonucleotides de novo biosynthesis I: 17, 2
- adenosine deoxyribonucleotides de novo biosynthesis: 17, 2
- gluconeogenesis I: 17, 7
- reductive TCA cycle II: 17, 6
- gluconeogenesis III: 17, 7
- (5Z)-dodecenoate biosynthesis II: 17, 2
- aerobic respiration III (alternative oxidase pathway): 17, 11
- glycolysis I (from glucose 6-phosphate): 16, 6
- L-isoleucine biosynthesis III: 15, 5
- Dummy subsystem: 15, 5
- pyrimidine deoxyribonucleotides dephosphorylation: 15, 1
- tunicamycin biosynthesis: 15, 1
- UTP and CTP de novo biosynthesis: 15, 2
- TCA cycle II (plants and fungi): 15, 6
- anteiso-branched-chain fatty acid biosynthesis: 15, 4
- odd iso-branched-chain fatty acid biosynthesis: 15, 4
- even iso-branched-chain fatty acid biosynthesis: 15, 4
- NAD(P)/NADPH interconversion: 14, 12
- ppGpp biosynthesis: 14, 2
- CMP phosphorylation: 14, 2
- guanosine ribonucleotides de novo biosynthesis: 14, 2
- L-lysine biosynthesis IV: 14, 5
- formaldehyde assimilation II (assimilatory RuMP Cycle): 14, 3
- pyrimidine deoxyribonucleotide phosphorylation: 13, 2
- heterolactic fermentation: 13, 6
- glycolysis III (from glucose): 13, 6
- glucose and glucose-1-phosphate degradation: 13, 4
- pentose phosphate pathway (non-oxidative branch) II: 13, 2
- 8-amino-7-oxononanoate biosynthesis I: 13, 3
- NADH to cytochrome bd oxidase electron transfer I: 13, 10
- NADH to cytochrome bo oxidase electron transfer I: 13, 10
- tRNA charging: 13, 15
- pyruvate fermentation to isobutanol (engineered): 12, 3
- purine deoxyribonucleosides salvage: 12, 1
- L-lysine biosynthesis V: 12, 4
- glycolysis II (from fructose 6-phosphate): 12, 5
- Rubisco shunt: 12, 3
- sucrose degradation II (sucrose synthase): 12, 2
- sucrose degradation IV (sucrose phosphorylase): 12, 2
- cob(II)yrinate a,c-diamide biosynthesis II (late cobalt incorporation): 12, 6
- fatty acid elongation -- saturated: 12, 2
- (5Z)-dodecenoate biosynthesis I: 12, 2
- streptorubin B biosynthesis: 12, 2
- petroselinate biosynthesis: 12, 2
- palmitate biosynthesis II (type II fatty acid synthase): 12, 2
- cis-vaccenate biosynthesis: 12, 2
- stearate biosynthesis II (bacteria and plants): 12, 2
- palmitoleate biosynthesis I (from (5Z)-dodec-5-enoate): 12, 2
- tetradecanoate biosynthesis (mitochondria): 12, 2
- octanoyl-[acyl-carrier protein] biosynthesis (mitochondria, yeast): 12, 2
- gondoate biosynthesis (anaerobic): 12, 2
- oleate biosynthesis IV (anaerobic): 12, 2
- coenzyme B biosynthesis: 11, 4
- glycolysis V (Pyrococcus): 11, 4
- L-isoleucine biosynthesis II: 10, 6
- aerobic respiration II (cytochrome c) (yeast): 10, 12
- C4 photosynthetic carbon assimilation cycle, NAD-ME type: 10, 5
- pentose phosphate pathway (non-oxidative branch): 10, 2
- fatty acid beta-oxidation V (unsaturated, odd number, di-isomerase-dependent): 10, 1
- oleate beta-oxidation (isomerase-dependent, yeast): 10, 1
- L-isoleucine biosynthesis IV: 9, 5
- C4 photosynthetic carbon assimilation cycle, PEPCK type: 9, 4
- L-arginine biosynthesis II (acetyl cycle): 9, 9
- L-arginine biosynthesis IV (archaebacteria): 9, 9
- anaerobic energy metabolism (invertebrates, cytosol): 9, 4
- glyoxylate cycle: 9, 3
- starch biosynthesis: 9, 1
- sucrose biosynthesis II: 9, 1
- pentose phosphate pathway (partial): 9, 1
- NAD/NADP-NADH/NADPH cytosolic interconversion (yeast): 8, 3
- L-arginine biosynthesis III (via N-acetyl-L-citrulline): 8, 8
- L-aspartate degradation II: 8, 3
- pyruvate fermentation to propanoate I: 8, 4
- (S)-lactate fermentation to propanoate, acetate and hydrogen: 8, 4
- L-glutamate degradation II: 8, 3
- fatty acid biosynthesis initiation (type I): 8, 4
- 1,3-propanediol biosynthesis (engineered): 8, 2
- crotonyl-CoA/ethylmalonyl-CoA/hydroxybutyryl-CoA cycle (engineered): 8, 2
- glucose degradation (oxidative): 8, 3
- L-ascorbate biosynthesis VI (engineered pathway): 8, 3
- methylerythritol phosphate pathway II: 8, 6
- di-trans,poly-cis-undecaprenyl phosphate biosynthesis: 8, 1
- butanol and isobutanol biosynthesis (engineered): 7, 2
- PWY1YI0-6: 7, 11
- incomplete reductive TCA cycle: 7, 3
- L-asparagine degradation III (mammalian): 7, 2
- L-aspartate degradation I: 7, 2
- L-aspartate biosynthesis: 7, 2
- sulfolactate degradation III: 7, 2
- (R)-cysteate degradation: 7, 2
- coenzyme M biosynthesis II: 7, 2
- Entner-Doudoroff pathway II (non-phosphorylative): 7, 2
- Entner-Doudoroff pathway III (semi-phosphorylative): 7, 2
- sucrose degradation III (sucrose invertase): 7, 2
- UDP-N-acetyl-D-glucosamine biosynthesis I: 7, 2
- GDP-mannose biosynthesis: 7, 1
- nitrite-dependent anaerobic methane oxidation: 7, 3
- 3-hydroxypropanoate cycle: 7, 4
- streptomycin biosynthesis: 7, 4
- L-leucine biosynthesis: 7, 5
- methylerythritol phosphate pathway I: 7, 6
- stearate biosynthesis III (fungi): 7, 2
- palmitate biosynthesis I (type I fatty acid synthase): 7, 2
- formaldehyde assimilation I (serine pathway): 6, 4
- UDP-N-acetyl-D-galactosamine biosynthesis III: 6, 2
- UDP-N-acetyl-D-glucosamine biosynthesis II: 6, 2
- 1,5-anhydrofructose degradation: 6, 1
- beta-(1,4)-mannan degradation: 6, 2
- nitrate reduction I (denitrification): 6, 3
- folate transformations I: 6, 4
- D-galactose degradation I (Leloir pathway): 6, 2
- propanoyl-CoA degradation II: 6, 2
- ubiquinol-7 biosynthesis (prokaryotic): 6, 2
- ubiquinol-9 biosynthesis (prokaryotic): 6, 2
- ubiquinol-10 biosynthesis (prokaryotic): 6, 2
- ubiquinol-8 biosynthesis (prokaryotic): 6, 2
- long chain fatty acid ester synthesis (engineered): 5, 2
- ethylmalonyl-CoA pathway: 5, 3
- PWY1ZNC-1: 5, 3
- assimilatory sulfate reduction III: 5, 3
- L-serine biosynthesis II: 5, 3
- D-sorbitol degradation I: 5, 2
- glycogen degradation I: 5, 1
- glycogen biosynthesis I (from ADP-D-Glucose): 5, 1
- trehalose degradation V: 5, 1
- GDP-glucose biosynthesis: 5, 1
- glycogen degradation II: 5, 1
- starch degradation III: 5, 1
- starch degradation V: 5, 1
- UDP-alpha-D-glucose biosynthesis I: 5, 1
- glycogen biosynthesis III (from alpha-maltose 1-phosphate): 5, 1
- glucosylglycerol biosynthesis: 5, 1
- CDP-6-deoxy-D-gulose biosynthesis: 5, 1
- sucrose degradation V (sucrose alpha-glucosidase): 5, 2
- glycerophosphodiester degradation: 5, 1
- anandamide biosynthesis I: 5, 1
- 5-aminoimidazole ribonucleotide biosynthesis I: 5, 7
- 5'-deoxyadenosine degradation I: 5, 2
- L-ascorbate biosynthesis IV (animals, D-glucuronate pathway): 5, 1
- sorbitol biosynthesis II: 5, 1
- PWY-8142: 5, 1
- peptidoglycan recycling I: 5, 3
- fatty acid beta-oxidation III (unsaturated, odd number): 5, 1
- oleate beta-oxidation (thioesterase-dependent, yeast): 5, 1
- oleate beta-oxidation (reductase-dependent, yeast): 5, 1
- CDP-archaeol biosynthesis: 5, 2
- factor 420 biosynthesis II (mycobacteria): 5, 5
- PWY-8112: 5, 5
- 3PG-factor 420 biosynthesis: 5, 5
- menaquinol-7 biosynthesis: 5, 2
- menaquinol-10 biosynthesis: 5, 2
- menaquinol-11 biosynthesis: 5, 2
- menaquinol-12 biosynthesis: 5, 2
- menaquinol-13 biosynthesis: 5, 2
- hydrogen production III: 5, 1
- hydrogen production VI: 5, 1
- hydrogen production VIII: 5, 1
- cyclopropane fatty acid (CFA) biosynthesis: 5, 1
- sterculate biosynthesis: 5, 1
- NADH to fumarate electron transfer: 5, 1
- hydrogen to fumarate electron transfer: 5, 1
- glycerol-3-phosphate to fumarate electron transfer: 5, 1
- 6-gingerol analog biosynthesis (engineered): 5, 0
- pyruvate fermentation to acetoin III: 4, 1
- L-methionine degradation III: 4, 1
- pyruvate fermentation to ethanol II: 4, 1
- pyruvate fermentation to acetate VIII: 4, 1
- acetaldehyde biosynthesis II: 4, 1
- purine nucleobases degradation II (anaerobic): 4, 3
- 2-aminoethylphosphonate degradation I: 4, 2
- 2'-deoxy-alpha-D-ribose 1-phosphate degradation: 4, 2
- mevalonate pathway II (archaea): 4, 4
- ketogenesis: 4, 4
- isoprene biosynthesis II (engineered): 4, 4
- mevalonate pathway III (archaea): 4, 4
- mevalonate pathway IV (archaea): 4, 4
- mevalonate pathway I: 4, 4
- 4-aminobutanoate degradation V: 4, 3
- nitrate reduction VI (assimilatory): 4, 2
- nitrate reduction V (assimilatory): 4, 2
- UMP biosynthesis I: 4, 4
- UMP biosynthesis III: 4, 4
- itaconate degradation: 4, 1
- L-homoserine biosynthesis: 4, 3
- 3-dehydroquinate biosynthesis II (archaea): 4, 4
- assimilatory sulfate reduction II: 4, 3
- D-sorbitol biosynthesis I: 4, 1
- UDP-N-acetyl-D-galactosamine biosynthesis II: 4, 1
- sucrose biosynthesis III: 4, 1
- formaldehyde oxidation I: 4, 1
- ammonia oxidation II (anaerobic): 4, 2
- nitrate reduction VII (denitrification): 4, 2
- N10-formyl-tetrahydrofolate biosynthesis: 4, 3
- folate transformations II: 4, 3
- 3-methylbutanol biosynthesis (engineered): 4, 3
- sedoheptulose bisphosphate bypass: 4, 1
- 5-aminoimidazole ribonucleotide biosynthesis II: 4, 5
- inosine-5'-phosphate biosynthesis III: 4, 4
- L-alanine biosynthesis I: 4, 3
- L-histidine biosynthesis: 4, 2
- chitin derivatives degradation: 4, 2
- methylglyoxal degradation VI: 4, 1
- ethylene glycol degradation: 4, 1
- L-lactaldehyde degradation (anaerobic): 4, 1
- bile acids epimerization: 4, 1
- ursodeoxycholate biosynthesis (bacteria): 4, 1
- siroheme biosynthesis: 4, 1
- glyoxylate assimilation: 4, 3
- factor 430 biosynthesis: 4, 2
- cob(II)yrinate a,c-diamide biosynthesis I (early cobalt insertion): 4, 2
- pyridoxal 5'-phosphate biosynthesis I: 4, 4
- ubiquinol-6 biosynthesis from 4-hydroxybenzoate (eukaryotic): 4, 1
- ubiquinol-8 biosynthesis (eukaryotic): 4, 1
- ubiquinol-9 biosynthesis (eukaryotic): 4, 1
- ubiquinol-10 biosynthesis (eukaryotic): 4, 1
- ubiquinol-7 biosynthesis (eukaryotic): 4, 1
- ubiquinol-6 biosynthesis from 4-aminobenzoate (yeast): 4, 1
- adenosylcobalamin salvage from cobalamin: 4, 1
- adenosylcobinamide-GDP biosynthesis from cobyrinate a,c-diamide: 4, 1
- adenosylcobinamide-GDP salvage from cobinamide I: 4, 1
- adenosylcobinamideGDP salvage from cobinamide II: 4, 1
- cobalamin salvage (eukaryotic): 4, 1
- mycothiol biosynthesis: 4, 2
- myo-inositol biosynthesis: 4, 2
- 1D-myo-inositol hexakisphosphate biosynthesis III (Spirodela polyrrhiza): 4, 2
- 1D-myo-inositol hexakisphosphate biosynthesis IV (Dictyostelium): 4, 2
- phosphatidylinositol biosynthesis I (bacteria): 4, 2
- di-myo-inositol phosphate biosynthesis: 4, 2
- nitrate reduction X (dissimilatory, periplasmic): 4, 1
- formate to nitrite electron transfer: 4, 1
- hypusine biosynthesis: 4, 1
- succinate to cytochrome bo oxidase electron transfer: 4, 1
- succinate to cytochrome bd oxidase electron transfer: 4, 1
- photosynthesis light reactions: 4, 1
- tetrapyrrole biosynthesis I (from glutamate): 3, 4
- ATP biosynthesis: 3, 5
- molybdenum cofactor biosynthesis: 3, 7
- pyridine nucleotide cycling (plants): 3, 3
- NAD salvage pathway II (PNC IV cycle): 3, 3
- NAD salvage pathway I (PNC VI cycle): 3, 3
- S-adenosyl-L-methionine cycle II: 3, 3
- ketolysis: 3, 3
- L-glutamine biosynthesis I: 3, 1
- nitrate reduction II (assimilatory): 3, 1
- ammonia assimilation cycle II: 3, 1
- L-lysine biosynthesis I: 3, 3
- ectoine biosynthesis: 3, 3
- norspermidine biosynthesis: 3, 3
- selenate reduction: 3, 2
- 4-hydroxyphenylacetate degradation: 3, 2
- mannitol cycle: 3, 1
- sucrose degradation VII (sucrose 3-dehydrogenase): 3, 1
- sucrose degradation I (sucrose phosphotransferase): 3, 1
- CMP-legionaminate biosynthesis I: 3, 2
- beta-1,4-D-mannosyl-N-acetyl-D-glucosamine degradation: 3, 1
- propanoyl CoA degradation I: 3, 2
- L-cysteine degradation III: 3, 3
- formaldehyde oxidation VII (THF pathway): 3, 2
- pyrimidine ribonucleosides salvage III: 3, 1
- L-tryptophan biosynthesis: 3, 3
- L-tryptophan degradation to 2-amino-3-carboxymuconate semialdehyde: 3, 1
- 3-hydroxy-4-methyl-anthranilate biosynthesis I: 3, 1
- 3-hydroxyquinaldate biosynthesis: 3, 1
- quinoxaline-2-carboxylate biosynthesis: 3, 1
- 3-hydroxy-4-methyl-anthranilate biosynthesis II: 3, 1
- L-tryptophan degradation I (via anthranilate): 3, 1
- aliphatic glucosinolate biosynthesis, side chain elongation cycle: 3, 1
- inosine-5'-phosphate biosynthesis I: 3, 2
- inosine-5'-phosphate biosynthesis II: 3, 2
- adenosine ribonucleotides de novo biosynthesis: 3, 2
- urea cycle: 3, 3
- L-leucine degradation I: 3, 2
- L-valine degradation II: 3, 2
- L-leucine degradation III: 3, 2
- L-isoleucine degradation II: 3, 2
- L-isoleucine biosynthesis V: 3, 2
- L-leucine degradation IV (Stickland reaction): 3, 2
- L-valine degradation III (oxidative Stickland reaction): 3, 2
- PWY-8184: 3, 2
- L-leucine degradation V (oxidative Stickland reaction): 3, 2
- methane oxidation to methanol I: 3, 1
- succinate fermentation to butanoate: 3, 2
- quinate degradation I: 3, 1
- shikimate degradation I: 3, 1
- 2-deoxy-D-glucose 6-phosphate degradation: 3, 1
- uracil degradation I (reductive): 3, 1
- thymine degradation: 3, 1
- L-ornithine biosynthesis I: 3, 3
- chorismate biosynthesis from 3-dehydroquinate: 3, 2
- allantoin degradation to ureidoglycolate I (urea producing): 3, 1
- allantoin degradation to ureidoglycolate II (ammonia producing): 3, 1
- dTDP-D-desosamine biosynthesis: 3, 1
- dTDP-N-acetylviosamine biosynthesis: 3, 1
- gallate degradation III (anaerobic): 3, 1
- coenzyme A biosynthesis I (prokaryotic): 3, 1
- bile acid biosynthesis, neutral pathway: 3, 1
- 5'-deoxyadenosine degradation II: 3, 1
- S-methyl-5-thio-alpha-D-ribose 1-phosphate degradation III: 3, 1
- thiazole component of thiamine diphosphate biosynthesis II: 3, 3
- thiazole component of thiamine diphosphate biosynthesis I: 3, 3
- menaquinol-8 biosynthesis: 3, 1
- menaquinol-9 biosynthesis: 3, 1
- menaquinol-6 biosynthesis: 3, 1
- menaquinol-4 biosynthesis I: 3, 1
- biotin-carboxyl carrier protein assembly: 3, 1
- arsenic detoxification (yeast): 2, 12
- arsenate detoxification III (mycothiol): 2, 12
- poly(ribitol phosphate) wall teichoic acid biosynthesis I (B. subtilis): 2, 6
- poly(ribitol phosphate) wall teichoic acid biosynthesis II (S. aureus): 2, 6
- arsenate detoxification II: 2, 12
- poly(glycerol phosphate) wall teichoic acid biosynthesis: 2, 6
- NAD salvage pathway III (to nicotinamide riboside): 2, 1
- mitochondrial NADPH production (yeast): 2, 11
- L-methionine degradation I (to L-homocysteine): 2, 1
- L-threonine degradation I: 2, 1
- hypoglycin biosynthesis: 2, 1
- L-threonine degradation V: 2, 1
- ethanol degradation I: 2, 1
- acetylene degradation: 2, 1
- ethanolamine utilization: 2, 1
- 2-hydroxypenta-2,4-dienoate degradation: 2, 1
- L-threonine degradation IV: 2, 1
- pyruvate fermentation to ethanol I: 2, 1
- pyruvate fermentation to ethanol III: 2, 1
- triethylamine degradation: 2, 1
- 2-deoxy-D-ribose degradation I: 2, 1
- sulfoacetaldehyde degradation IV: 2, 1
- acetate and ATP formation from acetyl-CoA II: 2, 2
- acetoacetate degradation (to acetyl CoA): 2, 2
- L-lysine fermentation to acetate and butanoate: 2, 2
- polyhydroxybutanoate biosynthesis: 2, 2
- pyruvate fermentation to acetone: 2, 2
- isopropanol biosynthesis (engineered): 2, 2
- 2-deoxy-D-ribose degradation II: 2, 2
- L-alanine degradation II (to D-lactate): 2, 2
- L-ornithine biosynthesis II: 2, 1
- L-glutamate biosynthesis II: 2, 1
- L-glutamate degradation X: 2, 1
- L-glutamate biosynthesis I: 2, 4
- L-citrulline biosynthesis: 2, 4
- L-asparagine biosynthesis III (tRNA-dependent): 2, 5
- UMP biosynthesis II: 2, 4
- citrate degradation: 2, 1
- L-threonine degradation II: 2, 2
- L-lysine biosynthesis II: 2, 2
- L-lysine biosynthesis III: 2, 2
- L-lysine biosynthesis VI: 2, 2
- spermidine biosynthesis II: 2, 2
- grixazone biosynthesis: 2, 2
- L-methionine biosynthesis IV: 2, 2
- dipicolinate biosynthesis: 2, 2
- dissimilatory sulfate reduction I (to hydrogen sufide)): 2, 1
- sulfite oxidation III: 2, 1
- sulfate activation for sulfonation: 2, 1
- photorespiration: 2, 2
- L-phenylalanine biosynthesis III (cytosolic, plants): 2, 2
- fructose 2,6-bisphosphate biosynthesis: 2, 1
- D-mannose degradation I: 2, 1
- mannitol degradation II: 2, 1
- mannitol biosynthesis: 2, 1
- PWY3O-1743: 2, 1
- 2-methylcitrate cycle I: 2, 2
- 2-methylcitrate cycle II: 2, 2
- purine nucleobases degradation I (anaerobic): 2, 2
- L-methionine salvage from L-homocysteine: 2, 2
- L-methionine biosynthesis I: 2, 2
- acridone alkaloid biosynthesis: 2, 2
- 4-hydroxy-2(1H)-quinolone biosynthesis: 2, 2
- phosphatidylcholine resynthesis via glycerophosphocholine: 2, 1
- phospholipid remodeling (phosphatidylethanolamine, yeast): 2, 1
- pseudouridine degradation: 2, 1
- purine ribonucleosides degradation: 2, 1
- canavanine biosynthesis: 2, 2
- inosine 5'-phosphate degradation: 2, 1
- adenosine nucleotides degradation I: 2, 1
- putrescine degradation I: 2, 1
- putrescine degradation IV: 2, 1
- spermine and spermidine degradation II: 2, 1
- reductive acetyl coenzyme A pathway I (homoacetogenic bacteria): 2, 1
- formate assimilation into 5,10-methylenetetrahydrofolate: 2, 1
- S-methyl-5'-thioadenosine degradation II: 2, 1
- creatinine degradation I: 2, 2
- tetrahydrofolate salvage from 5,10-methenyltetrahydrofolate: 2, 3
- PWY-5386-1: 2, 1
- methylglyoxal degradation I: 2, 1
- quinate degradation II: 2, 1
- ribitol degradation: 2, 1
- L-arginine degradation VIII (arginine oxidase pathway): 2, 2
- L-arginine degradation IX (arginine:pyruvate transaminase pathway): 2, 2
- L-arginine degradation XII: 2, 2
- Entner-Doudoroff shunt: 2, 1
- N-acetylglucosamine degradation I: 2, 1
- N-acetyl-D-galactosamine degradation: 2, 1
- D-galactosamine and N-acetyl-D-galactosamine degradation: 2, 1
- aromatic biogenic amine degradation (bacteria): 2, 1
- biotin biosynthesis from 8-amino-7-oxononanoate I: 2, 2
- biotin biosynthesis from 8-amino-7-oxononanoate II: 2, 2
- biotin biosynthesis from 8-amino-7-oxononanoate III: 2, 2
- CDP-4-dehydro-3,6-dideoxy-D-glucose biosynthesis: 2, 1
- L-cysteine biosynthesis IX (Trichomonas vaginalis): 2, 1
- L-serine biosynthesis I: 2, 1
- S-methyl-5-thio-alpha-D-ribose 1-phosphate degradation I: 2, 1
- S-methyl-5-thio-alpha-D-ribose 1-phosphate degradation II: 2, 1
- cephamycin C biosynthesis: 2, 1
- erythromycin A biosynthesis: 2, 1
- vitamin E biosynthesis (tocopherols): 2, 1
- vitamin E biosynthesis (tocotrienols): 2, 1
- pyrroloquinoline quinone biosynthesis: 2, 1
- fatty acid biosynthesis initiation I: 2, 1
- candicidin biosynthesis: 2, 1
- vitamin K-epoxide cycle: 2, 9
- 4-amino-2-methyl-5-diphosphomethylpyrimidine biosynthesis: 2, 1
- demethylmenaquinol-9 biosynthesis: 2, 1
- demethylmenaquinol-8 biosynthesis I: 2, 1
- demethylmenaquinol-6 biosynthesis I: 2, 1
- demethylmenaquinol-4 biosynthesis: 2, 1
- ammonia oxidation I (aerobic): 2, 3
- ammonia oxidation III: 2, 3
- [2Fe-2S] iron-sulfur cluster biosynthesis: 2, 1
- bis(guanylyl molybdopterin) cofactor sulfurylation: 2, 1
- cytidylyl molybdenum cofactor sulfurylation: 2, 1
- tetrahydromethanopterin biosynthesis: 2, 2
- pyruvate fermentation to (R)-acetoin I: 1, 1
- pyruvate fermentation to (R)-acetoin II: 1, 1
- pyruvate fermentation to (S)-acetoin: 1, 1
- pyruvate decarboxylation to acetyl CoA: 1, 1
- arsenite oxidation I (respiratory): 1, 1
- tetrapyrrole biosynthesis II (from glycine): 1, 1
- dipyrromethane cofactor biosynthesis: 1, 1
- oleandomycin activation/inactivation: 1, 5
- UTP and CTP dephosphorylation II: 1, 5
- UTP and CTP dephosphorylation I: 1, 5
- NAD salvage pathway V (PNC V cycle): 1, 2
- NAD biosynthesis from 2-amino-3-carboxymuconate semialdehyde: 1, 2
- NAD de novo biosynthesis I (from aspartate): 1, 2
- C4 photosynthetic carbon assimilation cycle, NADP-ME type: 1, 1
- D-malate degradation: 1, 1
- glycine betaine degradation I: 1, 1
- L-serine degradation: 1, 1
- L-glutamate degradation I: 1, 1
- ethene biosynthesis IV (engineered): 1, 1
- L-glutamate degradation XI (reductive Stickland reaction): 1, 1
- L-glutamate biosynthesis III: 1, 1
- L-asparagine biosynthesis I: 1, 3
- L-glutamine degradation I: 1, 3
- glutaminyl-tRNAgln biosynthesis via transamidation: 1, 3
- L-alanine degradation III: 1, 1
- L-alanine biosynthesis II: 1, 1
- PWY-8188: 1, 1
- PWY-8189: 1, 1
- FeMo cofactor biosynthesis: 1, 2
- glycine biosynthesis III: 1, 1
- L-arginine degradation IV (arginine decarboxylase/agmatine deiminase pathway): 1, 1
- arginine dependent acid resistance: 1, 1
- L-arginine degradation III (arginine decarboxylase/agmatinase pathway): 1, 1
- putrescine biosynthesis I: 1, 1
- putrescine biosynthesis II: 1, 1
- spermidine biosynthesis III: 1, 1
- L-phenylalanine degradation II (anaerobic): 1, 2
- L-phenylalanine biosynthesis I: 1, 2
- L-tyrosine degradation III: 1, 2
- L-histidine degradation V: 1, 2
- L-phenylalanine degradation III: 1, 2
- L-phenylalanine degradation IV (mammalian, via side chain): 1, 2
- L-homophenylalanine biosynthesis: 1, 2
- L-phenylalanine degradation VI (Stickland reaction): 1, 2
- nicotine degradation I (pyridine pathway): 1, 1
- 4-aminobutanoate degradation III: 1, 1
- 4-aminobutanoate degradation II: 1, 1
- nicotine degradation II (pyrrolidine pathway): 1, 1
- L-tyrosine biosynthesis II: 1, 1
- PWY66-429: 1, 2
- jadomycin biosynthesis: 1, 2
- conversion of succinate to propanoate: 1, 1
- poly(3-O-beta-D-glucopyranosyl-N-acetylgalactosamine 1-phosphate) wall teichoic acid biosynthesis: 1, 1
- thiosulfate oxidation I (to tetrathionate): 1, 1
- alginate biosynthesis I (algal): 1, 1
- alginate biosynthesis II (bacterial): 1, 1
- stachyose degradation: 1, 1
- arsenate detoxification V: 1, 1
- 4-amino-2-methyl-5-diphosphomethylpyrimidine biosynthesis II: 1, 1
- myo-inositol degradation I: 1, 1
- myo-inositol degradation II: 1, 1
- adenine salvage: 1, 1
- D-xylose degradation IV: 1, 1
- L-arabinose degradation IV: 1, 1
- L-citrulline degradation: 1, 1
- L-ornithine degradation II (Stickland reaction): 1, 1
- PWY-8187: 1, 1
- succinoglycan biosynthesis: 1, 0
- Salmonella enterica serotype O:4 O antigen biosynthesis (group B1): 1, 0
- Salmonella enterica serotype O:8 O antigen biosynthesis: 1, 0
- Salmonella enterica serotype O:9 O antigen biosynthesis: 1, 0
- Salmonella enterica serotype O:3,10 O antigen biosynthesis: 1, 0
- Salmonella enterica serotype O:9,46 O antigen biosynthesis: 1, 0
- Salmonella enterica serotype O:2 O antigen biosynthesis: 1, 0
- L-histidine degradation III: 1, 1
- 4-aminobenzoate biosynthesis: 1, 2
- chloramphenicol biosynthesis: 1, 2
- 3-dimethylallyl-4-hydroxybenzoate biosynthesis: 1, 2
- L-tyrosine biosynthesis I: 1, 2
- shikimate degradation II: 1, 1
- homospermidine biosynthesis: 1, 1
- homospermidine biosynthesis II: 1, 1
- L-lysine degradation XI (mammalian): 1, 0
- L-lysine degradation V: 1, 0
- L-lysine degradation II (L-pipecolate pathway): 1, 0
- ferrichrome A biosynthesis: 1, 1
- L-arginine degradation X (arginine monooxygenase pathway): 1, 1
- L-arginine degradation XI: 1, 1
- mevalonate degradation: 1, 1
- sphingosine and sphingosine-1-phosphate metabolism: 1, 2
- creatinine degradation II: 1, 1
- D-galactose degradation II: 1, 1
- beta-alanine biosynthesis II: 1, 2
- acrylate degradation: 1, 2
- acrylate degradation II: 1, 2
- nicotinate degradation III: 1, 2
- 8-amino-7-oxononanoate biosynthesis III: 1, 1
- 8-amino-7-oxononanoate biosynthesis II: 1, 1
- coenzyme A biosynthesis II (eukaryotic): 1, 1
- 2-aminoethylphosphonate degradation II: 1, 1
- 2-aminoethylphosphonate biosynthesis: 1, 1
- erythro-tetrahydrobiopterin biosynthesis I: 1, 1
- threo-tetrahydrobiopterin biosynthesis: 1, 1
- drosopterin and aurodrosopterin biosynthesis: 1, 1
- dTDP-N-acetylthomosamine biosynthesis: 1, 1
- methyl-coenzyme M oxidation to CO2: 1, 0
- lipid IVA biosynthesis: 1, 1
- lipid IVA biosynthesis (P. putida): 1, 1
- sulfoacetaldehyde degradation I: 1, 1
- sulfolactate degradation II: 1, 1
- aminopropanol phosphate biosynthesis I: 1, 1
- heme b biosynthesis II (oxygen-independent): 1, 1
- 3,8-divinyl-chlorophyllide a biosynthesis II (anaerobic): 1, 1
- pyoverdine I biosynthesis: 1, 1
- rhizobactin 1021 biosynthesis: 1, 1
- ectoine degradation: 1, 1
- baumannoferrin biosynthesis: 1, 1
- protein N-glycosylation initial phase (eukaryotic): 1, 1
- protein N-glycosylation (Haloferax volcanii): 1, 1
- protein O-mannosylation I (yeast): 1, 1
- protein O-mannosylation II (mammals, core M1 and core M2): 1, 1
- protein O-mannosylation III (mammals, core M3): 1, 1
- NADH to cytochrome bo oxidase electron transfer II: 1, 9
- NADH to cytochrome bd oxidase electron transfer II: 1, 9
- nitrate reduction VIIIb (dissimilatory): 1, 9
- menaquinol-4 biosynthesis II: 1, 9
- diphthamide biosynthesis I (archaea): 1, 1
- diphthamide biosynthesis II (eukaryotes): 1, 1
- L-selenocysteine biosynthesis I (bacteria): 1, 1
- L-selenocysteine biosynthesis II (archaea and eukaryotes): 1, 1
- atrazine degradation I (aerobic): 1, 1
- atrazine degradation III: 1, 1
- chlorate reduction: 1, 1
- perchlorate reduction: 1, 1
- polymyxin resistance: 1, 2
- octaprenyl diphosphate biosynthesis: 1, 1
- cis-genanyl-CoA degradation: 1, 1
- 4-toluenecarboxylate degradation: 1, 1
- L-carnitine degradation I: 1, 1
- citrate lyase activation: 1, 1
- tRNA-uridine 2-thiolation and selenation (bacteria): 1, 1
- trans-4-hydroxy-L-proline degradation I: 1, 2
- cellulose biosynthesis: 1, 1
- S-adenosyl-L-methionine salvage I: 1, 2
- seleno-amino acid biosynthesis (plants): 1, 2
- L-methionine biosynthesis II (plants): 1, 2
- phosphopantothenate biosynthesis III (archaebacteria): 1, 1
- phytate degradation I: 1, 2
- D-myo-inositol (1,4,5)-trisphosphate degradation: 1, 2
- sulfoquinovose degradation I: 1, 1
- (1,4)-beta-D-xylan degradation: 1, 1
- cellulose and hemicellulose degradation (cellulolosome): 1, 1

Biomass reaction Archaeal biomass reaction: 24.3315 H2O + 30.2005 ATP + 0.00206377 NAD + 0.000938079 AMP + 9.38079e-05 NADH + 0.000375231 NADPH + 0.15872 UTP + 0.299894 L-Serine + 4.69039e-05 CoA + 9.38079e-05 Acetyl-CoA + 0.36112 L-Glutamate + 9.38079e-05 NADP + 0.36112 L-Glutamine + 0.370191 L-Alanine + 0.236855 GTP + 0.205221 L-Aspartate + 0.566341 Glycine + 4.69039e-05 Succinyl-CoA + 0.26758 L-Arginine + 0.146995 CTP + 0.24377 L-Phenylalanine + 0.447857 L-Lysine + 0.153632 L-Tyrosine + 0.0788002 L-Cysteine + 9.38079e-05 Tetrahydrofolate + 0.157033 L-Methionine + 0.25851 L-Threonine + 0.480738 L-Leucine + 0.039251 dATP + 0.0245777 Putrescine + 0.113382 L-Histidine + 0.425748 L-Valine + 0.0254954 dGTP + 0.00440897 Homospermidine + 0.039251 TTP + 0.374159 L-Isoleucine + 0.0254954 dCTP + 0.000750463 Coenzyme F420 + 0.222795 L-Proline + 0.205221 L-Asparagine + 0.0753987 L-Tryptophan + 0.0193244 CoM + 0.000469039 HTP + 0.00187616 Factor F430 + 2.3452e-05 coenzyme F390 (adenosine) + 2.3452e-05 coenzyme F390 (guanosine) + 0.0221387 tetrahydrosarcinapterin + 0.00440897 Coalpha-[alpha-(5-hydroxybenzimidazolyl)]-Cobeta-adenosylcobamide + 0.00244823 2-O-(3’-hydroxy)phytanyl-3-O-phytanyl-sn-glycero-l-phosphoethanolamine + 0.0091582 2-O-(3’-hydroxy)phytanyl-3-O-phytanyl-sn-glycerol-1-phospho-3’’-sn-glycerol + 0.0122412 2-O-(3'-hydroxyl)phytanyl-3-O-phytanyl-sn-glycero-1-phospho-myo-inositol + 0.0104277 2-O-(3’-hydroxy)phytanyl-3-O-phytanyl-sn-glycero-l-phosphoserine + 0.000634726 2,3-O-phytanyl-sn-glycero-1-phosphoethanolamine + 0.000634726 2,3-di-O-phytanyl-sn-glycerol-1-phospho-3’-sn-glycerol + 0.00244823 2,3-O-phytanyl-sn-glycero-1-phospho-myo-inositol + 0.00117878 2,3-O-phytanyl-sn-glycero-1-phosphoserine + 0.0146894 glucosaminyl archaetidyl-myo-inositol + 0.00120667 Glycogen => 30 H+ + 29.9981 ADP + 30 Phosphate + 0.868838 PPi + Biomass